2-Oxocarboxylic acid metabolism - Lactobacillus helsingborgensis
KEGG pathway lhs01210
Organism: Lactobacillus helsingborgensis (Prokaryotes > Bacteria > Bacilli > Lactobacillus)
Genes are placed on KEGG's reference pathway by orthology. The organism may not use every step.
Class: Pathway map

2-Oxocarboxylic acids, also called 2-oxo acids and alpha-keto acids, are the most elementary set of metabolites that includes pyruvate (2-oxopropanoate), 2-oxobutanoate, oxaloacetate (2-oxosuccinate) and 2-oxoglutarate. This diagram illustrates the architecture of chain extension and modification reaction modules for 2-oxocarboxylic acids. The chain extension module RM001 is a tricarboxylic pathway where acetyl-CoA derived carbon is used to extend the chain length by one. The chain modification modules RM002 (including RM032) and RM033, together with a reductive amination step (RC00006 or RC00036), generate basic and branched-chain amino acids, respectively. The modification module RM030 is used in the biosynthesis of glucosinolates, a class of plant secondary metabolites, for conversion to oxime followed by addition of thio-glucose moiety. Furthermore, the chain extension from 2-oxoadipate to 2-oxosuberate is followed by coenzyme B biosynthesis in methonogenic archaea.

## Reactions
  3-Methyl-2-oxobutanoic acid <=> L-Valine. L-Valine + 2-Oxoglutarate <=> 3-Methyl-2-oxobutanoic acid + L-Glutamate (R01214, EC 2.6.1.42). Catalysed by branched-chain amino acid aminotransferase: DLD54_08535.
  (S)-3-Methyl-2-oxopentanoic acid <=> L-Isoleucine. L-Isoleucine + 2-Oxoglutarate <=> (S)-3-Methyl-2-oxopentanoic acid + L-Glutamate (R02199, EC 2.6.1.42). Catalysed by branched-chain amino acid aminotransferase: DLD54_08535.
  L-Aspartate => 4-Phospho-L-aspartate. ATP + L-Aspartate <=> ADP + 4-Phospho-L-aspartate (R00480, EC 2.7.2.4). Catalysed by aspartate kinase: DLD54_08405.
  4-Phospho-L-aspartate => L-Aspartate 4-semialdehyde. L-Aspartate 4-semialdehyde + Orthophosphate + NADP+ <=> 4-Phospho-L-aspartate + NADPH + H+ (R02291, EC 1.2.1.11). Catalysed by aspartate-semialdehyde dehydrogenase: DLD54_08370.
  (S)-2-Acetolactate => (R)-Acetoin. (S)-2-Acetolactate <=> (R)-Acetoin + CO2 (R02948, EC 4.1.1.5). Catalysed by acetolactate decarboxylase: budA (DLD54_06985).
  2-Oxobutanoate <=> (S)-2-Aminobutanoate. (S)-2-Aminobutanoate + 2-Oxoglutarate <=> 2-Oxobutanoate + L-Glutamate (R10991, EC 2.6.1.42). Catalysed by branched-chain amino acid aminotransferase: DLD54_08535.
  4-Methyl-2-oxopentanoate <=> L-Leucine. L-Leucine + 2-Oxoglutarate <=> 4-Methyl-2-oxopentanoate + L-Glutamate (R01090, EC 2.6.1.42). Catalysed by branched-chain amino acid aminotransferase: DLD54_08535.
  Links 2-Oxo-5-methylthiopentanoic acid and Homomethionine. 2-Oxo-5-methylthiopentanoic acid + L-Amino acid <=> Homomethionine + 2-Oxo acid (R08622, EC 2.6.1.-). Catalysed by branched-chain amino acid aminotransferase: DLD54_08535.
  Links 2-Oxo-6-methylthiohexanoic acid and Dihomomethionine. 2-Oxo-6-methylthiohexanoic acid + L-Amino acid <=> Dihomomethionine + 2-Oxo acid (R08626, EC 2.6.1.-). Catalysed by branched-chain amino acid aminotransferase: DLD54_08535.
